Flavonoid, isoflavonoid, and polyphenol metabolism in Aeromonas hydrophila 14
Subsystem of AGORA2 Aeromonas hydrophila 14, a genome-scale metabolic model of Aeromonas hydrophila 14, version 2.01. It holds 21 reactions and 18 genes.

1. S-Adenosyl-L-methionine:zymosterol C-methyltransferase (AMZMT)
   S-Adenosyl-L-methionine + zymosterol ⇌ S-Adenosyl-L-homocysteine + Fecosterol + H+  (cytosol)
   Genes: WP_017765295.1 or IC34_RS08210

2. S-Adenosyl-L-methionine: Cycloartenol Methyltransferase (CARTNLMT)
   S-Adenosyl-L-methionine + Cycloartenol ⇌ 24-Methylenecycloartanol + S-Adenosyl-L-homocysteine + H+  (cytosol)
   Genes: WP_017765295.1 or IC34_RS08210

3. S-Adenosyl-L-methionine:cytochrome-c-L-lysine N6-methyltransferase (CCLYSMT)
   Protein N6,N6-dimethyl-L-lysine + S-Adenosyl-L-methionine ⇌ Protein N6,N6,N6-trimethyl-L-lysine + S-Adenosyl-L-homocysteine  (cytosol)
   Genes: IC34_RS12435

4. S-Adenosyl-L-methionine:calmodulin-L-lysine N6-methyltransferase (CLYSMT)
   S-Adenosyl-L-methionine + Calmodulin L-lysine ⇌ S-Adenosyl-L-homocysteine + Calmodulin N6-methyl-L-lysine + H+  (cytosol)
   Genes: IC34_RS12435

5. S-adenosyl-L-methionine:16-methoxy-2,3-dihydro-3-hydroxytabersonine N-methyltransferase (MDHHTMT)
   16-Methoxy-2,3-dihydro-3-hydroxytabersonine + S-Adenosyl-L-methionine ⇌ S-Adenosyl-L-homocysteine + Deacetoxyvindoline + H+  (cytosol)
   Genes: WP_017766304.1 or IC34_RS10685

6. S-Adenosyl-L-methionine:5,7,4-trihydroxyflavone 4-O-methyltransferase (SMTHFMT)
   S-Adenosyl-L-methionine + Apigenin ⇌ Acacetin + S-Adenosyl-L-homocysteine + H+  (cytosol)
   Genes: WP_017764068.1

7. hydroxycinnamoyl-CoA:anthocyanidin 3,5-diglucoside 5-O-glucoside-6-O-hydroxycinnamoyltransferase (HCCOAHCLT)
   Caffeoyl-CoA + Pelargonidin 3,5-di-beta-D-glucoside ⇌ CoA + H+ + Pelargonidin 3-glucoside 5-caffeoylglucoside  (cytosol)
   Genes: IC34_RS14225

8. hydroxycinnamoyl-CoA:anthocyanidin 3,5-diglucoside 5-O-glucoside-6-O-hydroxycinnamoyltransferase (HCCOAHCMLT)
   Caffeoyl-CoA + Delphinidin 3,5-diglucoside ⇌ CoA + Delphinidin 3-glucoside 5-caffoyl-glucoside + H+  (cytosol)
   Genes: IC34_RS14225

9. hydroxycinnamoyl-CoA:anthocyanidin 3,5-diglucoside 5-O-glucoside-6-O-hydroxycinnamoyltransferase (HCCOAHCT)
   4-coumaroyl-CoA(4-) + Pelargonidin 3,5-di-beta-D-glucoside ⇌ Pelargonidin 3-O-beta-D-glucoside 5-O-(6-coumaroyl-beta-D-glucoside) + CoA  (cytosol)
   Genes: IC34_RS14225

10. hydroxycinnamoyl-CoA:anthocyanidin 3,5-diglucoside 5-O-glucoside-6-O-hydroxycinnamoyltransferase (HCLCOAHCT)
   4-coumaroyl-CoA(4-) + Delphinidin 3,5-diglucoside ⇌ Delphinidin 3-O-beta-D-glucoside 5-O-(6-coumaroyl-beta-D-glucoside) + CoA  (cytosol)
   Genes: IC34_RS14225

11. hydroxycinnamoyl-CoA:anthocyanidin 3,5-diglucoside 5-O-glucoside-6-O-hydroxycinnamoyltransferase (HCMLCOAHCLT)
   Caffeoyl-CoA + Cyanin ⇌ Cyanidin 3-glucoside 5-caffeoylglucoside + CoA + H+  (cytosol)
   Genes: IC34_RS14225

12. hydroxycinnamoyl-CoA:anthocyanidin 3,5-diglucoside 5-O-glucoside-6-O-hydroxycinnamoyltransferase (HCMLCOAHCT)
   4-coumaroyl-CoA(4-) + Cyanin ⇌ Cyanidin 3-O-beta-D-glucoside 5-O-(6-coumaroyl-beta-D-glucoside) + CoA  (cytosol)
   Genes: IC34_RS14225

13. Kievitone-hydrate hydro-lyase (KVTNHHL)
   Kievitone hydrate ⇌ H2O + Kievitone  (cytosol)
   Genes: IC34_RS06235

14. Malonyl-CoA:anthranilate N-malonyltransferase (MCOAMT)
   anthranilate + Malonyl-CoA ⇌ CoA + N-Malonylanthranilate  (cytosol)
   Genes: WP_005303473.1 or IC34_RS07015

15. (R)-mandelate:NAD+ 2-oxidoreductase (MNDLTOR)
   NAD+ + (R)-Mandelate ⇌ Benzoylformate + H+ + NADH  (cytosol)
   Genes: IC34_RS18130 or WP_017764176.1 or WP_017765469.1 or IC34_RS02510

16. quercetin:oxygen 2,3-oxidoreductase (decyclizing) (QRCTNOR)
   O2 + Quercetin ⇌ 2-Protocatechoylphloroglucinolcarboxylate + carbon monoxide  (cytosol)
   Genes: WP_017765491.1

17. (R)-(+)-Citronellal:NAD+ Oxidoreductase (RCTRNLOR)
   H2O + NAD+ + (R)-(+)-Citronellal ⇌ Citronellate + 2 H+ + NADH  (cytosol)
   Genes: IC34_RS02510 or IC34_RS18130 or WP_017764176.1 or WP_017765469.1

18. (S)-(-)-Citronellal:NAD+ Oxidoreductase (SCTRNLOR)
   H2O + NAD+ + (S)-3,7-Dimethyloct-6-enal ⇌ Citronellate + 2 H+ + NADH  (cytosol)
   Genes: IC34_RS18130 or WP_017764176.1 or WP_017765469.1 or IC34_RS02510

19. UDPglucose:gibberellin 2-O-beta-D-glucosyltransferase (UDPGBGT)
   Gibberellin 3 + UDPglucose ⇌ Gibberellin 2-O-beta-D-glucoside + H+ + UDP  (cytosol)
   Genes: IC34_RS08235 or WP_017766254.1

20. violaxanthin-neoxanthin isomerase (epoxide-opening) (VXNTHNNI)
   Violaxanthin ⇌ Neoxanthin  (cytosol)
   Genes: IC34_RS12330

21. violaxanthin-neoxanthin isomerase (epoxide-opening) (VXTHNNXI)
   9-cis-Neoxanthin ⇌ 9-cis-Violaxanthin  (cytosol)
   Genes: IC34_RS12330

Genes: WP_017765295.1, IC34_RS08210, IC34_RS12435, IC34_RS14225, IC34_RS06235, WP_005303473.1, IC34_RS07015, WP_017766304.1, IC34_RS10685, IC34_RS18130, WP_017764176.1, WP_017765469.1, IC34_RS02510, WP_017765491.1, WP_017764068.1, IC34_RS08235, WP_017766254.1, IC34_RS12330